Transport reactions in Homo sapiens (part 20 of 21)
Subsystem of blankName (saracardoso/Metabolic_Models), a genome-scale metabolic model of Homo sapiens. It holds 4034 reactions and 586 genes.

reaction | equation | compartment | EC | gene rule | PMID
MAR11275: Transport of O-Propanoylcarnitine | O-propanoylcarnitine [extracellular] -> O-propanoylcarnitine [cytosol] | several | - | - | - Closed in the default model.
MAR10367: Transport of O-Propanoylcarnitine, Sodium Symport | O-propanoylcarnitine [cytosol] -> O-propanoylcarnitine [extracellular] | several | - | - | - Closed in the default model.
MAR09914: Transport of 6Z,9Z-Octadecadienoylcarnitine | (6Z,9Z)-octadecadienoylcarnitine [cytosol] + Na+ [cytosol] -> Na+ [extracellular] + (6Z,9Z)-octadecadienoylcarnitine [extracellular] | several | - | SLC22A5 | -
MAR11272: Transport of 6Z,9Z-Octadecadienoylcarnitine | (6Z,9Z)-octadecadienoylcarnitine [extracellular] <-> (6Z,9Z)-octadecadienoylcarnitine [cytosol] | several | - | - | -
MAR09915: Transport of L-Oleoylcarnitine | Na+ [cytosol] + octadecenoylcarnitine(5) [cytosol] -> Na+ [extracellular] + octadecenoylcarnitine(5) [extracellular] | several | - | SLC22A5 | -
MAR11274: Transport of L-Oleoylcarnitine | octadecenoylcarnitine(5) [extracellular] <-> octadecenoylcarnitine(5) [cytosol] | several | - | - | -
MAR09916: Transport of O-Octadecanoyl-R-Carnitine | Na+ [cytosol] + stearoylcarnitine [cytosol] -> Na+ [extracellular] + stearoylcarnitine [extracellular] | several | - | SLC22A5 | -
MAR11277: Transport of O-Octadecanoyl-R-Carnitine | stearoylcarnitine [extracellular] <-> stearoylcarnitine [cytosol] | several | - | - | -
MAR09918: Transport of Palmitoleoyl-Carnitine | Na+ [cytosol] + palmitoleoyl-carnitine [cytosol] -> Na+ [extracellular] + palmitoleoyl-carnitine [extracellular] | several | - | SLC22A5 | -
MAR11270: Transport of Palmitoleoyl-Carnitine | palmitoleoyl-carnitine [extracellular] <-> palmitoleoyl-carnitine [cytosol] | several | - | - | -
MAR09957: Transport of Elaidic Carnitine, Sodium Symport | (9E)-octadecenoylcarnitine [cytosol] + Na+ [cytosol] -> Na+ [extracellular] + (9E)-octadecenoylcarnitine [extracellular] | several | 3.1.1.4 | - | - Closed in the default model.
MAR11269: Transport of Elaidic Carnitine | (9E)-octadecenoylcarnitine [extracellular] -> (9E)-octadecenoylcarnitine [cytosol] | several | - | - | - Closed in the default model.
MAR10178: Transport of Elaidic Carnitine by Diffusion | (9E)-octadecenoylcarnitine [cytosol] -> (9E)-octadecenoylcarnitine [extracellular] | several | - | - | - Closed in the default model.
MAR09961: Transport of Tetradecanoyl Carnitine, Sodium Symport | Na+ [cytosol] + tetradecenoylcarnitine(5) [cytosol] -> Na+ [extracellular] + tetradecenoylcarnitine(5) [extracellular] | several | 3.1.1.4 | - | - Closed in the default model.
MAR11280: Transport of Tetradecanoyl Carnitine | tetradecenoylcarnitine(5) [extracellular] <-> tetradecenoylcarnitine(5) [cytosol] | several | - | - | -
MAR09962: Transport of 12-Hydroperoxyeicosa-5, 8, 10, 14-Tetraenoate, by FATP | 12(S)-HPETE [cytosol] + ATP [cytosol] + H2O [cytosol] -> 12(S)-HPETE [extracellular] + ADP [cytosol] + H+ [cytosol] + Pi [cytosol] | several | 3.1.1.4 | - | 9831619, 5555776, 23104810 Closed in the default model.
MAR11569: Transport of 12-Hydroperoxyeicosa-5, 8, 10, 14-Tetraenoate, by Diffusion | 12(S)-HPETE [extracellular] -> 12(S)-HPETE [cytosol] | several | - | - | 17494091, 17164132, 8593700
MAR09963: Transport of 15(S)-HPETE, Active Transport | 15(S)-HPETE [cytosol] + ATP [cytosol] + H2O [cytosol] -> ADP [cytosol] + H+ [cytosol] + Pi [cytosol] + 15(S)-HPETE [extracellular] | several | 3.1.1.4 | - | 23104810 Closed in the default model.
MAR11570: Transport of 15(S)-HPETE, Diffusion | 15(S)-HPETE [extracellular] -> 15(S)-HPETE [cytosol] | several | - | - | 17494091, 17164132, 8593700
MAR09985: Transport of 5-Amino-4-Oxopentanoate, Proton Symport | 5-aminolevulinate [cytosol] + 2 H+ [cytosol] -> 2 H+ [extracellular] + 5-aminolevulinate [extracellular] | several | 3.1.1.4 | - | 11752223 Closed in the default model.
MAR11307: 5-Aminolevulinate Transport in via Proton Symport | H+ [extracellular] + 5-aminolevulinate [extracellular] -> 5-aminolevulinate [cytosol] + H+ [cytosol] | several | - | - | 21749716
MAR10146: Transport of 11, 12-EET, FATP | 11,12-EET [cytosol] + ATP [cytosol] + H2O [cytosol] -> ADP [cytosol] + H+ [cytosol] + Pi [cytosol] + 11,12-EET [extracellular] | several | - | - | 23104810 Closed in the default model.
MAR11574: Transport of 11, 12-EET, Diffusion | 11,12-EET [extracellular] -> 11,12-EET [cytosol] | several | - | - | 17494091, 17164132, 8593700
MAR10147: Transport of 14, 15-EET, Active Transport | 14,15-EET [cytosol] + ATP [cytosol] + H2O [cytosol] -> ADP [cytosol] + H+ [cytosol] + Pi [cytosol] + 14,15-EET [extracellular] | several | - | - | 9831619, 5555776, 23104810 Closed in the default model.
MAR11575: Transport of 14, 15-EET, Diffusion | 14,15-EET [extracellular] -> 14,15-EET [cytosol] | several | - | - | 17494091, 17164132, 8593700
MAR10154: Transport of 12S-HHT, FATP | 12(S)-HHT [cytosol] + ATP [cytosol] + H2O [cytosol] -> ADP [cytosol] + H+ [cytosol] + Pi [cytosol] + 12(S)-HHT [extracellular] | several | - | - | 24653705, 9831619, 5555776, 23104810
MAR11576: Transport of 12S-HHT by Diffusion | 12(S)-HHT [extracellular] -> 12(S)-HHT [cytosol] | several | - | - | 17494091, 17164132, 8593700 Closed in the default model.
MAR10165: Transport of 15-Hydroxy- (8Z, 11Z, 13E)-Eicosatrienoate, Active Transport | 15(S)-HETrE [cytosol] + ATP [cytosol] + H2O [cytosol] -> ADP [cytosol] + H+ [cytosol] + Pi [cytosol] + 15(S)-HETrE [extracellular] | several | - | - | 24653705, 9831619, 5555776, 23104810 Closed in the default model.
MAR11578: Transport of 15-Hydroxy- (8Z, 11Z, 13E)-Eicosatrienoate, Active | ATP [cytosol] + H2O [cytosol] + 15(S)-HETrE [extracellular] -> 15(S)-HETrE [cytosol] + ADP [cytosol] + H+ [cytosol] + Pi [cytosol] | several | - | SLC27A5 or SLC27A6 or SLC27A1 or SLC27A2 or SLC27A3 or SLC27A4 | 16868315, 17901542, 16357361, 17495600
MAR10171: Transport of 15(S)-HEPE, Active Transport | 15(S)-HEPE [cytosol] + ATP [cytosol] + H2O [cytosol] -> ADP [cytosol] + H+ [cytosol] + Pi [cytosol] + 15(S)-HEPE [extracellular] | several | - | - | 24653705, 9831619, 5555776, 23104810 Closed in the default model.
MAR11579: Transport of 15(S)-HEPE, Diffusion | 15(S)-HEPE [extracellular] -> 15(S)-HEPE [cytosol] | several | - | - | 17494091, 17164132, 8593700
MAR10173: Transport of 14, 15-DIHETE, Active Transport | 14,15-DiHETE [cytosol] + ATP [cytosol] + H2O [cytosol] -> ADP [cytosol] + H+ [cytosol] + Pi [cytosol] + 14,15-DiHETE [extracellular] | several | - | - | 24653705, 9831619, 5555776, 23104810
MAR11580: Transport of 14, 15-DIHETE, Diffusion | 14,15-DiHETE [extracellular] -> 14,15-DiHETE [cytosol] | several | - | - | 17494091, 17164132, 8593700 Closed in the default model.
MAR10361: Malonate Transport, Antiport with Chloride | chloride [extracellular] + malonate [cytosol] -> chloride [cytosol] + malonate [extracellular] | several | - | - | 3627105 Closed in the default model.
MAR10379: Transport of L-Cysteate, Taurine Transport System | chloride [extracellular] + 2 Na+ [extracellular] + L-cysteate [extracellular] -> chloride [cytosol] + L-cysteate [cytosol] + 2 Na+ [cytosol] | several | - | - | 4716833 Closed in the default model.
MAR12112: Transport of L-Cysteate, Diffusion | L-cysteate [cytosol] -> L-cysteate [mitochondria] | several | - | - | - Closed in the default model.
MAR10466: Secretion of P-Cresol Sulfate | P-Cresol Sulfate [cytosol] -> P-Cresol Sulfate [extracellular] | several | - | - | 21343587
MAR10467: Uptake of P-Cresol Sulfate | P-Cresol Sulfate [extracellular] -> P-Cresol Sulfate [cytosol] | several | - | - | 21343587 Closed in the default model.
MAR10468: 3-Hydroxycinnamic Acid Uptake | 3-Hydroxycinnamic Acid [extracellular] -> 3-Hydroxycinnamic Acid [cytosol] | several | - | - | 12904817 Closed in the default model.
MAR10469: 3-Hydroxycinanmic Acid Secretion | 3-Hydroxycinnamic Acid [cytosol] -> 3-Hydroxycinnamic Acid [extracellular] | several | - | - | 12904817 Closed in the default model.
MAR10470: 3-Hydroxyphenylpropionic Acid Uptake | 3-Hydroxyphenylpropionic Acid (3-Hppa) [extracellular] -> 3-Hydroxyphenylpropionic Acid (3-Hppa) [cytosol] | several | - | - | 12904817, 12663291 Closed in the default model.
MAR10471: 3-Hydroxyphenylpropionic Acid Secretion | 3-Hydroxyphenylpropionic Acid (3-Hppa) [cytosol] -> 3-Hydroxyphenylpropionic Acid (3-Hppa) [extracellular] | several | - | - | 12904817, 12663291 Closed in the default model.
MAR10479: Transport of L-Normetanephrine | normetanephrine [extracellular] <-> normetanephrine [cytosol] | several | - | - | 24870542
MAR11314: L-Normetanephrine Seceretion via Secretory Vesicle (ATP Driven) | 2 ATP [cytosol] + 2 H2O [cytosol] + 3 normetanephrine [cytosol] -> 2 ADP [cytosol] + 2 H+ [cytosol] + 2 Pi [cytosol] + 3 normetanephrine [extracellular] | several | - | - | 21749716 Closed in the default model.
MAR11308: N-Acetylneuraminate Proton Symport | H+ [extracellular] + N-acetylneuraminate [extracellular] -> H+ [cytosol] + N-acetylneuraminate [cytosol] | several | 3.1.4.12 | - | 21749716 Closed in the default model.
MAR11323: N-Acetylneuraminate Export | N-acetylneuraminate [cytosol] -> N-acetylneuraminate [extracellular] | several | - | - | 25901891
MAR11583: Transport of 1-Phosphatidyl-1D-Myo-Inositol | PI pool [cytosol] -> PI pool [extracellular] | several | - | - | 8145081 Closed in the default model.
MAR11649: Transport of 1-Phosphatidyl-1D-Myo-Inositol, Vescicular | PI pool [extracellular] -> PI pool [cytosol] | several | 3.6.3.44, 3.6.3.1 | - | 10856719
MAR11584: Transport of 1-Palmitoylglycerophosphoinositol | 1-Palmitoylglycerophosphoinositol [cytosol] -> 1-Palmitoylglycerophosphoinositol [extracellular] | several | - | - | 8145081 Closed in the default model.
MAR11651: Transport of 1-Palmitoylglycerophosphoinositol, Vescicular | 1-Palmitoylglycerophosphoinositol [extracellular] -> 1-Palmitoylglycerophosphoinositol [cytosol] | several | - | - | 10856719 Closed in the default model.
MAR11585: Transport of 1-Arachidonoylglycerophosphoinositol | 1-Arachidonoylglycerophosphoinositol [cytosol] -> 1-Arachidonoylglycerophosphoinositol [extracellular] | several | - | - | 8145081 Closed in the default model.
MAR11650: Transport of 1-Arachidonoylglycerophosphoinositol, Vescicular | 1-Arachidonoylglycerophosphoinositol [extracellular] -> 1-Arachidonoylglycerophosphoinositol [cytosol] | several | - | - | 10856719 Closed in the default model.
MAR11586: Transport of 1-Stearoylglycerophosphoinositol | 1-Stearoylglycerophosphoinositol [cytosol] -> 1-Stearoylglycerophosphoinositol [extracellular] | several | - | - | 8145081 Closed in the default model.
MAR11652: Transport of 1-Stearoylglycerophosphoinositol, Vescicular | 1-Stearoylglycerophosphoinositol [extracellular] -> 1-Stearoylglycerophosphoinositol [cytosol] | several | - | - | 10856719 Closed in the default model.
MAR11587: Transport of 1-Docosahexenoylglycerophosphocholine (Delta 4, 7, 10, 13, 16, 19), Sn1-Lpc (22:6) | ATP [cytosol] + H2O [cytosol] + 1-Docosahexenoylglycerophosphocholine (Delta 4, 7, 10, 13, 16, 19), Sn1-Lpc (22:6) [cytosol] -> ADP [cytosol] + H+ [cytosol] + Pi [cytosol] + 1-Docosahexenoylglycerophosphocholine (Delta 4, 7, 10, 13, 16, 19), Sn1-Lpc (22:6) [extracellular] | several | 3.6.3.44, 3.6.3.1 | ABCB4 or ATP8B1 or ATP8B2 or ABCA1 or ATP10A | 9070263, 11355874, 25947375 Closed in the default model.
MAR11674: Transport of 1-Docosahexenoylglycerophosphocholine (Delta 4, 7, 10, 13, 16, 19), Sn1-Lpc (22:6), Vescicular | 1-Docosahexenoylglycerophosphocholine (Delta 4, 7, 10, 13, 16, 19), Sn1-Lpc (22:6) [extracellular] -> 1-Docosahexenoylglycerophosphocholine (Delta 4, 7, 10, 13, 16, 19), Sn1-Lpc (22:6) [cytosol] | several | 3.6.3.44, 3.6.3.1 | - | 10856719 Closed in the default model.
MAR11588: Transport of 2-Linoleoylglycerophosphocholine | ATP [cytosol] + H2O [cytosol] + 2-Linoleoylglycerophosphocholine [cytosol] -> ADP [cytosol] + H+ [cytosol] + Pi [cytosol] + 2-Linoleoylglycerophosphocholine [extracellular] | several | 3.6.3.44, 3.6.3.1 | ABCB4 or ATP8B1 or ATP8B2 or ABCA1 or ATP10A | 9070263, 11355874, 25947375 Closed in the default model.
MAR11653: Transport of 2-Linoleoylglycerophosphocholine, Vescicular | 2-Linoleoylglycerophosphocholine [extracellular] -> 2-Linoleoylglycerophosphocholine [cytosol] | several | - | - | 10856719 Closed in the default model.
MAR11589: Transport of 2-Oleoylglycerophosphocholine | ATP [cytosol] + H2O [cytosol] + 2-Oleoylglycerophosphocholine [cytosol] -> ADP [cytosol] + H+ [cytosol] + Pi [cytosol] + 2-Oleoylglycerophosphocholine [extracellular] | several | 3.6.3.44, 3.6.3.1 | ABCB4 or ATP8B1 or ATP8B2 or ABCA1 or ATP10A | 9070263, 11355874, 25947375 Closed in the default model.
MAR11654: Transport of 2-Oleoylglycerophosphocholine, Vescicular | 2-Oleoylglycerophosphocholine [extracellular] -> 2-Oleoylglycerophosphocholine [cytosol] | several | - | - | 10856719 Closed in the default model.
MAR11590: Transport of 2-Stearoylglycerophosphocholine | ATP [cytosol] + H2O [cytosol] + 2-Stearoylglycerophosphocholine [cytosol] -> ADP [cytosol] + H+ [cytosol] + Pi [cytosol] + 2-Stearoylglycerophosphocholine [extracellular] | several | 3.6.3.44, 3.6.3.1 | ABCB4 or ATP8B1 or ATP8B2 or ABCA1 or ATP10A | 9070263, 11355874, 25947375 Closed in the default model.
MAR11655: Transport of 2-Stearoylglycerophosphocholine, Vescicular | 2-Stearoylglycerophosphocholine [extracellular] -> 2-Stearoylglycerophosphocholine [cytosol] | several | - | - | 10856719 Closed in the default model.
MAR11591: Transport of 1-Arachidonoyl-Glycero-3-Phosphocholine | ATP [cytosol] + H2O [cytosol] + 1-Arachidonoyl-Glycero-3-Phosphocholine [cytosol] -> ADP [cytosol] + H+ [cytosol] + Pi [cytosol] + 1-Arachidonoyl-Glycero-3-Phosphocholine [extracellular] | several | 3.6.3.44, 3.6.3.1 | ABCB4 or ATP8B1 or ATP8B2 or ABCA1 or ATP10A | 9070263, 11355874, 25947375 Closed in the default model.
MAR11656: Transport of 1-Arachidonoyl-Glycero-3-Phosphocholine, Vescicular | 1-Arachidonoyl-Glycero-3-Phosphocholine [extracellular] -> 1-Arachidonoyl-Glycero-3-Phosphocholine [cytosol] | several | - | - | 10856719 Closed in the default model.
MAR11592: Transport of 1-Docosahexaenoylglycerophosphocholine | ATP [cytosol] + H2O [cytosol] + 1-Docosahexaenoylglycerophosphocholine [cytosol] -> ADP [cytosol] + H+ [cytosol] + Pi [cytosol] + 1-Docosahexaenoylglycerophosphocholine [extracellular] | several | 3.6.3.44, 3.6.3.1 | ABCB4 or ATP8B1 or ATP8B2 or ABCA1 or ATP10A | 9070263, 11355874, 25947375 Closed in the default model.
MAR11657: Transport of 1-Docosahexaenoylglycerophosphocholine, Vescicular | 1-Docosahexaenoylglycerophosphocholine [extracellular] -> 1-Docosahexaenoylglycerophosphocholine [cytosol] | several | - | - | 10856719 Closed in the default model.
MAR11593: Transport of 1-Eicosadienoylglycerophosphocholine (Delta 11, 14) | ATP [cytosol] + H2O [cytosol] + 1-Eicosadienoylglycerophosphocholine (Delta 11,14) [cytosol] -> ADP [cytosol] + H+ [cytosol] + Pi [cytosol] + 1-Eicosadienoylglycerophosphocholine (Delta 11,14) [extracellular] | several | 3.6.3.44, 3.6.3.1 | ABCB4 or ATP8B1 or ATP8B2 or ABCA1 or ATP10A | 9070263, 11355874, 25947375 Closed in the default model.
MAR11658: Transport of 1-Eicosadienoylglycerophosphocholine (Delta 11, 14), Vescicular | 1-Eicosadienoylglycerophosphocholine (Delta 11,14) [extracellular] -> 1-Eicosadienoylglycerophosphocholine (Delta 11,14) [cytosol] | several | - | - | 10856719 Closed in the default model.
MAR11594: Transport of 1-Eicosatrienoylglycerophosphocholine (Delta 11, 14, 17) | ATP [cytosol] + H2O [cytosol] + 1-Eicosatrienoylglycerophosphocholine (Delta 11, 14, 17) [cytosol] -> ADP [cytosol] + H+ [cytosol] + Pi [cytosol] + 1-Eicosatrienoylglycerophosphocholine (Delta 11, 14, 17) [extracellular] | several | 3.6.3.44, 3.6.3.1 | ABCB4 or ATP8B1 or ATP8B2 or ABCA1 or ATP10A | 9070263, 11355874, 25947375 Closed in the default model.
MAR11659: Transport of 1-Eicosatrienoylglycerophosphocholine (Delta 11, 14, 17), Vescicular | 1-Eicosatrienoylglycerophosphocholine (Delta 11, 14, 17) [extracellular] -> 1-Eicosatrienoylglycerophosphocholine (Delta 11, 14, 17) [cytosol] | several | - | - | 10856719 Closed in the default model.
MAR11595: Transport of 1-Heptadecanoylglycerophosphocholine | ATP [cytosol] + H2O [cytosol] + 1-Heptadecanoylglycerophosphocholine [cytosol] -> ADP [cytosol] + H+ [cytosol] + Pi [cytosol] + 1-Heptadecanoylglycerophosphocholine [extracellular] | several | 3.6.3.44, 3.6.3.1 | ABCB4 or ATP8B1 or ATP8B2 or ABCA1 or ATP10A | 9070263, 11355874, 25947375 Closed in the default model.
MAR11660: Transport of 1-Heptadecanoylglycerophosphocholine, Vescicular | 1-Heptadecanoylglycerophosphocholine [extracellular] -> 1-Heptadecanoylglycerophosphocholine [cytosol] | several | - | - | 10856719 Closed in the default model.
MAR11596: Transport of 1-Linoleoylglycerophosphocholine (Delta 9, 12) | ATP [cytosol] + H2O [cytosol] + 1-Linoleoylglycerophosphocholine (Delta 9,12) [cytosol] -> ADP [cytosol] + H+ [cytosol] + Pi [cytosol] + 1-Linoleoylglycerophosphocholine (Delta 9,12) [extracellular] | several | 3.6.3.44, 3.6.3.1 | ABCB4 or ATP8B1 or ATP8B2 or ABCA1 or ATP10A | 9070263, 11355874, 25947375 Closed in the default model.
MAR11661: Transport of 1-Linoleoylglycerophosphocholine (Delta 9, 12), Vescicular | 1-Linoleoylglycerophosphocholine (Delta 9,12) [extracellular] -> 1-Linoleoylglycerophosphocholine (Delta 9,12) [cytosol] | several | 3.6.3.44, 3.6.3.1 | - | 10856719 Closed in the default model.
MAR11597: Transport of 1-Myristoylglycerophosphocholine | ATP [cytosol] + H2O [cytosol] + 1-Myristoylglycerophosphocholine [cytosol] -> ADP [cytosol] + H+ [cytosol] + Pi [cytosol] + 1-Myristoylglycerophosphocholine [extracellular] | several | 3.6.3.44, 3.6.3.1 | ABCB4 or ATP8B1 or ATP8B2 or ABCA1 or ATP10A | 9070263, 11355874, 25947375 Closed in the default model.
MAR11662: Transport of 1-Myristoylglycerophosphocholine, Vescicular | 1-Myristoylglycerophosphocholine [extracellular] -> 1-Myristoylglycerophosphocholine [cytosol] | several | - | - | 10856719 Closed in the default model.
MAR11598: Transport of 1-Pentadecanoylglycerophosphocholine, Sn1-Lpc (15:0) | ATP [cytosol] + H2O [cytosol] + 1-Pentadecanoylglycerophosphocholine, Sn1-Lpc (15:0) [cytosol] -> ADP [cytosol] + H+ [cytosol] + Pi [cytosol] + 1-Pentadecanoylglycerophosphocholine, Sn1-Lpc (15:0) [extracellular] | several | 3.6.3.44, 3.6.3.1 | ABCB4 or ATP8B1 or ATP8B2 or ABCA1 or ATP10A | 9070263, 11355874, 25947375 Closed in the default model.
MAR11663: Transport of 1-Pentadecanoylglycerophosphocholine, Sn1-Lpc (15:0), Vescicular | 1-Pentadecanoylglycerophosphocholine, Sn1-Lpc (15:0) [extracellular] -> 1-Pentadecanoylglycerophosphocholine, Sn1-Lpc (15:0) [cytosol] | several | - | - | 10856719 Closed in the default model.
MAR11599: Transport of 1-Octadeca-Trienoylglycerophosphocholine, Sn1-Lpc (18:3, Delta 9, 12, 15) | ATP [cytosol] + H2O [cytosol] + 1-Octadeca-Trienoylglycerophosphocholine, Sn1-Lpc (18:3, Delta 9, 12, 15) [cytosol] -> ADP [cytosol] + H+ [cytosol] + Pi [cytosol] + 1-Octadeca-Trienoylglycerophosphocholine, Sn1-Lpc (18:3, Delta 9, 12, 15) [extracellular] | several | 3.6.3.44, 3.6.3.1 | ABCB4 or ATP8B1 or ATP8B2 or ABCA1 or ATP10A | 9070263, 11355874, 25947375 Closed in the default model.
MAR11664: Transport of 1-Octadeca-Trienoylglycerophosphocholine, Sn1-Lpc (18:3, Delta 9, 12, 15), Vescicular | 1-Octadeca-Trienoylglycerophosphocholine, Sn1-Lpc (18:3, Delta 9, 12, 15) [extracellular] -> 1-Octadeca-Trienoylglycerophosphocholine, Sn1-Lpc (18:3, Delta 9, 12, 15) [cytosol] | several | - | - | 10856719 Closed in the default model.
MAR11600: Transport of 1-Octadeca-Trienoylglycerophosphocholine, Sn1-Lpc (18:3, Delta 6, 9, 12) | ATP [cytosol] + H2O [cytosol] + 1-Octadeca-Trienoylglycerophosphocholine, Sn1-Lpc (18:3, Delta 6, 9, 12) [cytosol] -> ADP [cytosol] + H+ [cytosol] + Pi [cytosol] + 1-Octadeca-Trienoylglycerophosphocholine, Sn1-Lpc (18:3, Delta 6, 9, 12) [extracellular] | several | 3.6.3.44, 3.6.3.1 | ABCB4 or ATP8B1 or ATP8B2 or ABCA1 or ATP10A | 9070263, 11355874, 25947375 Closed in the default model.
MAR11665: Transport of 1-Octadeca-Trienoylglycerophosphocholine, Sn1-Lpc (18:3, Delta 6, 9, 12), Vescicular | 1-Octadeca-Trienoylglycerophosphocholine, Sn1-Lpc (18:3, Delta 6, 9, 12) [extracellular] -> 1-Octadeca-Trienoylglycerophosphocholine, Sn1-Lpc (18:3, Delta 6, 9, 12) [cytosol] | several | - | - | 10856719 Closed in the default model.
MAR11601: Transport of 1-NoNADecanoylglycerophosphocholine, Sn1-Lpc (19:0) | ATP [cytosol] + H2O [cytosol] + 1-Nonadecanoylglycerophosphocholine, Sn1-Lpc (19:0) [cytosol] -> ADP [cytosol] + H+ [cytosol] + Pi [cytosol] + 1-Nonadecanoylglycerophosphocholine, Sn1-Lpc (19:0) [extracellular] | several | 3.6.3.44, 3.6.3.1 | ABCB4 or ATP8B1 or ATP8B2 or ABCA1 or ATP10A | 9070263, 11355874, 25947375 Closed in the default model.
MAR11666: Transport of 1-NoNADecanoylglycerophosphocholine, Sn1-Lpc (19:0), Vescicular | 1-Nonadecanoylglycerophosphocholine, Sn1-Lpc (19:0) [extracellular] -> 1-Nonadecanoylglycerophosphocholine, Sn1-Lpc (19:0) [cytosol] | several | 3.6.3.44, 3.6.3.1 | - | 10856719 Closed in the default model.
MAR11602: Transport of 1-Eicosenoylglycerophosphocholine (Delta 11) , Sn1-Lpc (20:1) | ATP [cytosol] + H2O [cytosol] + 1-Eicosenoylglycerophosphocholine (Delta 11) ,Sn1-Lpc (20:1) [cytosol] -> ADP [cytosol] + H+ [cytosol] + Pi [cytosol] + 1-Eicosenoylglycerophosphocholine (Delta 11) ,Sn1-Lpc (20:1) [extracellular] | several | 3.6.3.44, 3.6.3.1 | ABCB4 or ATP8B1 or ATP8B2 or ABCA1 or ATP10A | 9070263, 11355874, 25947375 Closed in the default model.
MAR11667: Transport of 1-Eicosenoylglycerophosphocholine (Delta 11) , Sn1-Lpc (20:1), Vescicular | 1-Eicosenoylglycerophosphocholine (Delta 11) ,Sn1-Lpc (20:1) [extracellular] -> 1-Eicosenoylglycerophosphocholine (Delta 11) ,Sn1-Lpc (20:1) [cytosol] | several | 3.6.3.44, 3.6.3.1 | - | 10856719 Closed in the default model.
MAR11603: Transport of 1-Dihomo-Linolenoylglycerophosphocholine (20:3, Delta 8, 11, 14), Lysopc A C20:3 | ATP [cytosol] + H2O [cytosol] + 1-Dihomo-Linolenoylglycerophosphocholine (20:3, Delta 8, 11, 14), Lysopc A C20:3 [cytosol] -> ADP [cytosol] + H+ [cytosol] + Pi [cytosol] + 1-Dihomo-Linolenoylglycerophosphocholine (20:3, Delta 8, 11, 14), Lysopc A C20:3 [extracellular] | several | 3.6.3.44, 3.6.3.1 | ABCB4 or ATP8B1 or ATP8B2 or ABCA1 or ATP10A | 9070263, 11355874, 25947375 Closed in the default model.
MAR11668: Transport of 1-Dihomo-Linolenoylglycerophosphocholine (20:3, Delta 8, 11, 14), Lysopc A C20:3, Vescicular | 1-Dihomo-Linolenoylglycerophosphocholine (20:3, Delta 8, 11, 14), Lysopc A C20:3 [extracellular] -> 1-Dihomo-Linolenoylglycerophosphocholine (20:3, Delta 8, 11, 14), Lysopc A C20:3 [cytosol] | several | 3.6.3.44, 3.6.3.1 | - | 10856719 Closed in the default model.
MAR11604: Transport of 1-Eicosatetraenoylglycerophosphocholine (Delta 8, 11, 14, 17), Sn1-Lpc (20:4) | ATP [cytosol] + H2O [cytosol] + 1-Eicosatetraenoylglycerophosphocholine (Delta 8, 11, 14, 17), Sn1-Lpc (20:4) [cytosol] -> ADP [cytosol] + H+ [cytosol] + Pi [cytosol] + 1-Eicosatetraenoylglycerophosphocholine (Delta 8, 11, 14, 17), Sn1-Lpc (20:4) [extracellular] | several | 3.6.3.44, 3.6.3.1 | ABCB4 or ATP8B1 or ATP8B2 or ABCA1 or ATP10A | 9070263, 11355874, 25947375 Closed in the default model.
MAR11669: Transport of 1-Eicosatetraenoylglycerophosphocholine (Delta 8, 11, 14, 17), Sn1-Lpc (20:4), Vescicular | 1-Eicosatetraenoylglycerophosphocholine (Delta 8, 11, 14, 17), Sn1-Lpc (20:4) [extracellular] -> 1-Eicosatetraenoylglycerophosphocholine (Delta 8, 11, 14, 17), Sn1-Lpc (20:4) [cytosol] | several | 3.6.3.44, 3.6.3.1 | - | 10856719 Closed in the default model.
MAR11605: Transport of 1-Eicosapentenoylglycerophosphocholine (Delta 5, 8, 11, 14, 17), Sn1-Lpc (20:5) | ATP [cytosol] + H2O [cytosol] + 1-Eicosapentenoylglycerophosphocholine (Delta 5, 8, 11, 14, 17), Sn1-Lpc (20:5) [cytosol] -> ADP [cytosol] + H+ [cytosol] + Pi [cytosol] + 1-Eicosapentenoylglycerophosphocholine (Delta 5, 8, 11, 14, 17), Sn1-Lpc (20:5) [extracellular] | several | 3.6.3.44, 3.6.3.1 | ABCB4 or ATP8B1 or ATP8B2 or ABCA1 or ATP10A | 9070263, 11355874, 25947375 Closed in the default model.
MAR11670: Transport of 1-Eicosapentenoylglycerophosphocholine (Delta 5, 8, 11, 14, 17), Sn1-Lpc (20:5), Vescicular | 1-Eicosapentenoylglycerophosphocholine (Delta 5, 8, 11, 14, 17), Sn1-Lpc (20:5) [extracellular] -> 1-Eicosapentenoylglycerophosphocholine (Delta 5, 8, 11, 14, 17), Sn1-Lpc (20:5) [cytosol] | several | 3.6.3.44, 3.6.3.1 | - | 10856719 Closed in the default model.
MAR11606: Transport of 1-Docosatetraenoylglycerophosphocholine (Delta 7, 10, 13, 16), Sn1-Lpc (22:4) | ATP [cytosol] + H2O [cytosol] + 1-Docosatetraenoylglycerophosphocholine (Delta 7, 10, 13, 16), Sn1-Lpc (22:4) [cytosol] -> ADP [cytosol] + H+ [cytosol] + Pi [cytosol] + 1-Docosatetraenoylglycerophosphocholine (Delta 7, 10, 13, 16), Sn1-Lpc (22:4) [extracellular] | several | 3.6.3.44, 3.6.3.1 | ABCB4 or ATP8B1 or ATP8B2 or ABCA1 or ATP10A | 9070263, 11355874, 25947375 Closed in the default model.
MAR11671: Transport of 1-Docosatetraenoylglycerophosphocholine (Delta 7, 10, 13, 16), Sn1-Lpc (22:4), Vescicular | 1-Docosatetraenoylglycerophosphocholine (Delta 7, 10, 13, 16), Sn1-Lpc (22:4) [extracellular] -> 1-Docosatetraenoylglycerophosphocholine (Delta 7, 10, 13, 16), Sn1-Lpc (22:4) [cytosol] | several | 3.6.3.44, 3.6.3.1 | - | 10856719 Closed in the default model.
MAR11607: Transport of 1-Docosapentenoylglycerophosphocholine (Delta 7, 10, 13, 16, 19), Sn1-Lpc (22:5)-W3 | ATP [cytosol] + H2O [cytosol] + 1-Docosapentenoylglycerophosphocholine (Delta 7, 10, 13, 16, 19), Sn1-Lpc (22:5)-W3 [cytosol] -> ADP [cytosol] + H+ [cytosol] + Pi [cytosol] + 1-Docosapentenoylglycerophosphocholine (Delta 7, 10, 13, 16, 19), Sn1-Lpc (22:5)-W3 [extracellular] | several | 3.6.3.44, 3.6.3.1 | ABCB4 or ATP8B1 or ATP8B2 or ABCA1 or ATP10A | 9070263, 11355874, 25947375 Closed in the default model.
MAR11672: Transport of 1-Docosapentenoylglycerophosphocholine (Delta 7, 10, 13, 16, 19), Sn1-Lpc (22:5)-W3, Vescicular | 1-Docosapentenoylglycerophosphocholine (Delta 7, 10, 13, 16, 19), Sn1-Lpc (22:5)-W3 [extracellular] -> 1-Docosapentenoylglycerophosphocholine (Delta 7, 10, 13, 16, 19), Sn1-Lpc (22:5)-W3 [cytosol] | several | 3.6.3.44, 3.6.3.1 | - | 10856719 Closed in the default model.
MAR11608: Transport of 1-Docosapentenoylglycerophosphocholine (Delta 4, 7, 10, 13, 16), Sn1-Lpc (22:5)-W6 | ATP [cytosol] + H2O [cytosol] + 1-Docosapentenoylglycerophosphocholine (Delta 4, 7, 10, 13, 16), Sn1-Lpc (22:5)-W6 [cytosol] -> ADP [cytosol] + H+ [cytosol] + Pi [cytosol] + 1-Docosapentenoylglycerophosphocholine (Delta 4, 7, 10, 13, 16), Sn1-Lpc (22:5)-W6 [extracellular] | several | 3.6.3.44, 3.6.3.1 | ABCB4 or ATP8B1 or ATP8B2 or ABCA1 or ATP10A | 9070263, 11355874, 25947375 Closed in the default model.
MAR11673: Transport of 1-Docosapentenoylglycerophosphocholine (Delta 4, 7, 10, 13, 16), Sn1-Lpc (22:5)-W6, Vescicular | 1-Docosapentenoylglycerophosphocholine (Delta 4, 7, 10, 13, 16), Sn1-Lpc (22:5)-W6 [extracellular] -> 1-Docosapentenoylglycerophosphocholine (Delta 4, 7, 10, 13, 16), Sn1-Lpc (22:5)-W6 [cytosol] | several | 3.6.3.44, 3.6.3.1 | - | 10856719 Closed in the default model.
MAR11609: Transport of 1-Lignocericylglycerophosphocholine (24:0), Lysopc A C24 | ATP [cytosol] + H2O [cytosol] + 1-Lignocericylglycerophosphocholine (24:0), Lysopc A C24 [cytosol] -> ADP [cytosol] + H+ [cytosol] + Pi [cytosol] + 1-Lignocericylglycerophosphocholine (24:0), Lysopc A C24 [extracellular] | several | 3.6.3.44, 3.6.3.1 | ABCB4 or ATP8B1 or ATP8B2 or ABCA1 or ATP10A | 9070263, 11355874, 25947375 Closed in the default model.
MAR11675: Transport of 1-Lignocericylglycerophosphocholine (24:0), Lysopc A C24, Vescicular | 1-Lignocericylglycerophosphocholine (24:0), Lysopc A C24 [extracellular] -> 1-Lignocericylglycerophosphocholine (24:0), Lysopc A C24 [cytosol] | several | 3.6.3.44, 3.6.3.1 | - | 10856719 Closed in the default model.
MAR11610: Transport of 1-Oleoylglycerophosphocholine (Delta 9) | ATP [cytosol] + H2O [cytosol] + 1-Oleoylglycerophosphocholine (Delta 9) [cytosol] -> ADP [cytosol] + H+ [cytosol] + Pi [cytosol] + 1-Oleoylglycerophosphocholine (Delta 9) [extracellular] | several | 3.6.3.44, 3.6.3.1 | ABCB4 or ATP8B1 or ATP8B2 or ABCA1 or ATP10A | 9070263, 11355874, 25947375 Closed in the default model.
MAR11676: Transport of 1-Oleoylglycerophosphocholine (Delta 9), Vescicular | 1-Oleoylglycerophosphocholine (Delta 9) [extracellular] -> 1-Oleoylglycerophosphocholine (Delta 9) [cytosol] | several | 3.6.3.44, 3.6.3.1 | - | 10856719 Closed in the default model.
MAR11611: Transport of 1-Palmitoleoylglycerophosphocholine (Delta 9) | ATP [cytosol] + H2O [cytosol] + 1-Palmitoleoylglycerophosphocholine (Delta 9) [cytosol] -> ADP [cytosol] + H+ [cytosol] + Pi [cytosol] + 1-Palmitoleoylglycerophosphocholine (Delta 9) [extracellular] | several | 3.6.3.44, 3.6.3.1 | ABCB4 or ATP8B1 or ATP8B2 or ABCA1 or ATP10A | 9070263, 11355874, 25947375 Closed in the default model.
MAR11678: Transport of 1-Palmitoleoylglycerophosphocholine (Delta 9), Vescicular | 1-Palmitoleoylglycerophosphocholine (Delta 9) [extracellular] -> 1-Palmitoleoylglycerophosphocholine (Delta 9) [cytosol] | several | 3.6.3.44, 3.6.3.1 | - | 10856719 Closed in the default model.
MAR11612: Transport of 1-Stearoylglycerophosphocholine | ATP [cytosol] + H2O [cytosol] + 1-Stearoylglycerophosphocholine [cytosol] -> ADP [cytosol] + H+ [cytosol] + Pi [cytosol] + 1-Stearoylglycerophosphocholine [extracellular] | several | 3.6.3.44, 3.6.3.1 | ABCB4 or ATP8B1 or ATP8B2 or ABCA1 or ATP10A | 9070263, 11355874, 25947375 Closed in the default model.
MAR11679: Transport of 1-Stearoylglycerophosphocholine, Vescicular | 1-Stearoylglycerophosphocholine [extracellular] -> 1-Stearoylglycerophosphocholine [cytosol] | several | 3.6.3.44, 3.6.3.1 | - | 10856719 Closed in the default model.
MAR11613: Transport of 1-Didecanoylglycerophosphoethanolamine (C12:0 Pe) | ATP [cytosol] + H2O [cytosol] + 1-Didecanoylglycerophosphoethanolamine (C12:0 Pe) [cytosol] -> ADP [cytosol] + H+ [cytosol] + Pi [cytosol] + 1-Didecanoylglycerophosphoethanolamine (C12:0 Pe) [extracellular] | several | 3.6.3.1 | ATP11A or ATP11C | 25947375
MAR11680: Transport of 1-Didecanoylglycerophosphoethanolamine (C12:0 Pe), Vescicular | 1-Didecanoylglycerophosphoethanolamine (C12:0 Pe) [extracellular] -> 1-Didecanoylglycerophosphoethanolamine (C12:0 Pe) [cytosol] | several | 3.6.3.44, 3.6.3.1 | - | 10856719
MAR11614: Transport of 1-Tridecanoylglycerophosphoethanolamine (C13:0 Pe) | ATP [cytosol] + H2O [cytosol] + 1-Tridecanoylglycerophosphoethanolamine (C13:0 Pe) [cytosol] -> ADP [cytosol] + H+ [cytosol] + Pi [cytosol] + 1-Tridecanoylglycerophosphoethanolamine (C13:0 Pe) [extracellular] | several | 3.6.3.1 | ATP11A or ATP11C | 25947375
MAR11681: Transport of 1-Tridecanoylglycerophosphoethanolamine (C13:0 Pe), Vescicular | 1-Tridecanoylglycerophosphoethanolamine (C13:0 Pe) [extracellular] -> 1-Tridecanoylglycerophosphoethanolamine (C13:0 Pe) [cytosol] | several | 3.6.3.44, 3.6.3.1 | - | 10856719
MAR11615: Transport of 1-Myristoylglycerophosphoethanolamine (C14:0 Pe) | ATP [cytosol] + H2O [cytosol] + 1-Myristoylglycerophosphoethanolamine (C14:0 Pe) [cytosol] -> ADP [cytosol] + H+ [cytosol] + Pi [cytosol] + 1-Myristoylglycerophosphoethanolamine (C14:0 Pe) [extracellular] | several | 3.6.3.1 | ATP11A or ATP11C | 25947375
MAR11682: Transport of 1-Myristoylglycerophosphoethanolamine (C14:0 Pe), Vescicular | 1-Myristoylglycerophosphoethanolamine (C14:0 Pe) [extracellular] -> 1-Myristoylglycerophosphoethanolamine (C14:0 Pe) [cytosol] | several | 3.6.3.44, 3.6.3.1 | - | 10856719
MAR11616: Transport of 1-Pentadecanoylglycerophosphoethanolamine (C15:0 Pe) | ATP [cytosol] + H2O [cytosol] + 1-Pentadecanoylglycerophosphoethanolamine (C15:0 Pe) [cytosol] -> ADP [cytosol] + H+ [cytosol] + Pi [cytosol] + 1-Pentadecanoylglycerophosphoethanolamine (C15:0 Pe) [extracellular] | several | 3.6.3.1 | ATP11A or ATP11C | 25947375
MAR11683: Transport of 1-Pentadecanoylglycerophosphoethanolamine (C15:0 Pe), Vescicular | 1-Pentadecanoylglycerophosphoethanolamine (C15:0 Pe) [extracellular] -> 1-Pentadecanoylglycerophosphoethanolamine (C15:0 Pe) [cytosol] | several | 3.6.3.44, 3.6.3.1 | - | 10856719
MAR11617: Transport of 1-Hexadecenoylglycerophosphoethanolamine (C16:1 Pe, Delta 9) | ATP [cytosol] + H2O [cytosol] + 1-Hexadecenoylglycerophosphoethanolamine (C16:1 Pe, Delta 9) [cytosol] -> ADP [cytosol] + H+ [cytosol] + Pi [cytosol] + 1-Hexadecenoylglycerophosphoethanolamine (C16:1 Pe, Delta 9) [extracellular] | several | 3.6.3.1 | ATP11A or ATP11C | 25947375
MAR11684: Transport of 1-Hexadecenoylglycerophosphoethanolamine (C16:1 Pe, Delta 9), Vescicular | 1-Hexadecenoylglycerophosphoethanolamine (C16:1 Pe, Delta 9) [extracellular] -> 1-Hexadecenoylglycerophosphoethanolamine (C16:1 Pe, Delta 9) [cytosol] | several | 3.6.3.44, 3.6.3.1 | - | 10856719
MAR11618: Transport of 1-Heptadecanoylglycerophosphoethanolamine (C17:0 Pe) | ATP [cytosol] + H2O [cytosol] + 1-Heptadecanoylglycerophosphoethanolamine (C17:0 Pe) [cytosol] -> ADP [cytosol] + H+ [cytosol] + Pi [cytosol] + 1-Heptadecanoylglycerophosphoethanolamine (C17:0 Pe) [extracellular] | several | 3.6.3.1 | ATP11A or ATP11C | 25947375
MAR11685: Transport of 1-Heptadecanoylglycerophosphoethanolamine (C17:0 Pe), Vescicular | 1-Heptadecanoylglycerophosphoethanolamine (C17:0 Pe) [extracellular] -> 1-Heptadecanoylglycerophosphoethanolamine (C17:0 Pe) [cytosol] | several | 3.6.3.44, 3.6.3.1 | - | 10856719
MAR11619: 1-Eicosatrienoylglycerophosphoethanolamine (Delta 11, 14, 17), Lpe (20:3) | ATP [cytosol] + H2O [cytosol] + 1-Eicosatrienoylglycerophosphoethanolamine (Delta 11, 14, 17), Lpe (20:3) [cytosol] -> ADP [cytosol] + H+ [cytosol] + Pi [cytosol] + 1-Eicosatrienoylglycerophosphoethanolamine (Delta 11, 14, 17), Lpe (20:3) [extracellular] | several | 3.6.3.1 | ATP11A or ATP11C | 25947375
MAR11686: 1-Eicosatrienoylglycerophosphoethanolamine (Delta 11, 14, 17), Lpe (20:3), Vescicular | 1-Eicosatrienoylglycerophosphoethanolamine (Delta 11, 14, 17), Lpe (20:3) [extracellular] -> 1-Eicosatrienoylglycerophosphoethanolamine (Delta 11, 14, 17), Lpe (20:3) [cytosol] | several | 3.6.3.44, 3.6.3.1 | - | 10856719
MAR11620: Transport of 1-Docosahexenoylglyceroethanolamine (Delta 4, 7, 10, 13, 16, 19), Lpe (22:6) | ATP [cytosol] + H2O [cytosol] + 1-Docosahexenoylglyceroethanolamine (Delta 4, 7, 10, 13, 16, 19), Lpe (22:6) [cytosol] -> ADP [cytosol] + H+ [cytosol] + Pi [cytosol] + 1-Docosahexenoylglyceroethanolamine (Delta 4, 7, 10, 13, 16, 19), Lpe (22:6) [extracellular] | several | 3.6.3.1 | ATP11A or ATP11C | 25947375
MAR11687: Transport of 1-Docosahexenoylglyceroethanolamine (Delta 4, 7, 10, 13, 16, 19), Lpe (22:6), Vescicular | 1-Docosahexenoylglyceroethanolamine (Delta 4, 7, 10, 13, 16, 19), Lpe (22:6) [extracellular] -> 1-Docosahexenoylglyceroethanolamine (Delta 4, 7, 10, 13, 16, 19), Lpe (22:6) [cytosol] | several | 3.6.3.44, 3.6.3.1 | - | 10856719
MAR11621: Transport of 2-Linoleoylglycerophosphoethanolamine | ATP [cytosol] + H2O [cytosol] + 2-Linoleoylglycerophosphoethanolamine [cytosol] -> ADP [cytosol] + H+ [cytosol] + Pi [cytosol] + 2-Linoleoylglycerophosphoethanolamine [extracellular] | several | 3.6.3.1 | ATP11A or ATP11C | 25947375
MAR11688: Transport of 2-Linoleoylglycerophosphoethanolamine, Vescicular | 2-Linoleoylglycerophosphoethanolamine [extracellular] -> 2-Linoleoylglycerophosphoethanolamine [cytosol] | several | 3.6.3.44, 3.6.3.1 | - | 10856719
MAR11622: Transport of 1-Arachidonoyl-Sn-Glycero-3-Phosphoethanolamine | ATP [cytosol] + H2O [cytosol] + 1-Arachidonoyl-Sn-Glycero-3-Phosphoethanolamine [cytosol] -> ADP [cytosol] + H+ [cytosol] + Pi [cytosol] + 1-Arachidonoyl-Sn-Glycero-3-Phosphoethanolamine [extracellular] | several | 3.6.3.1 | ATP11A or ATP11C | 25947375
MAR11689: Transport of 1-Arachidonoyl-Sn-Glycero-3-Phosphoethanolamine, Vescicular | 1-Arachidonoyl-Sn-Glycero-3-Phosphoethanolamine [extracellular] -> 1-Arachidonoyl-Sn-Glycero-3-Phosphoethanolamine [cytosol] | several | 3.6.3.44, 3.6.3.1 | - | 10856719
MAR11623: Transport of 1-Dihomo-Linolenoylglycerophosphoethanolamine (20:3, Delta 8, 11, 14) | ATP [cytosol] + H2O [cytosol] + 1-Dihomo-Linolenoylglycerophosphoethanolamine (20:3, Delta 8, 11, 14) [cytosol] -> ADP [cytosol] + H+ [cytosol] + Pi [cytosol] + 1-Dihomo-Linolenoylglycerophosphoethanolamine (20:3, Delta 8, 11, 14) [extracellular] | several | 3.6.3.1 | ATP11A or ATP11C | 25947375